ModelinRefCondition_mgdg183_9_12_15_c (bgoli/cbmpy-dev): Terpenoid backbone biosynthesis
Organism: an organism or community that the file does not name
3 reactions.
The model file names no subsystems; reactions are grouped by the subsystem or pathway that their identifiers have in BiGG, VMH, KEGG or MetaCyc, so a group may be only a fragment of its pathway.

reaction | equation | compartment | EC | gene rule | PMID
2C-methyl-D-erythritol 2,4 cyclodiphosphate dehydratase | Nicotinamide adenine dinucleotide phosphate - reduced + 2-C-methyl-D-erythritol 2,4-cyclodiphosphate -> H2O + Nicotinamide adenine dinucleotide phosphate + 1-hydroxy-2-methyl-2-(E)-butenyl 4-diphosphate | cytosol | - | - | -
1-hydroxy-2-methyl-2-(E)-butenyl 4-diphosphate reductase (ipdp) | H+ + Nicotinamide adenine dinucleotide phosphate - reduced + 1-hydroxy-2-methyl-2-(E)-butenyl 4-diphosphate -> H2O + Nicotinamide adenine dinucleotide phosphate + Isopentenyl diphosphate | cytosol | 1.17.1.2 | - | -
1-hydroxy-2-methyl-2-(E)-butenyl 4-diphosphate reductase (dmpp) | H+ + Nicotinamide adenine dinucleotide phosphate - reduced + 1-hydroxy-2-methyl-2-(E)-butenyl 4-diphosphate -> H2O + Nicotinamide adenine dinucleotide phosphate + Dimethylallyl diphosphate | cytosol | 1.17.1.2 | - | -